One subsystem of 1055527.3 (emmamglass/PATHGENN), a genome-scale metabolic model of Helicobacter pylori ELS37: 11 reactions and 11 genes.
The model file names no subsystems; reactions are grouped by the subsystem or pathway that their identifiers have in BiGG, VMH, KEGG or MetaCyc, so a group may be only a fragment of its pathway.
Gene identifiers with a prefix, such as hpe:HPELS_06940, appear to be sequence matches in KEGG and can belong to other species.

1. Atp:Nicotinamide-Nucleotide Adenylyltransferase, Nucleus, EC 2.7.7.1, 2.7.7.18
   Nicotinamide ribonucleotide + ATP <=> NAD + PPi  (cytosol)
   Genes: hpe:HPELS_06940 or wsu:WS0670

2. Quinolinate Synthase, EC 2.5.1.72
   Iminoaspartate + Glycerone-phosphate => Quinolinate + 2 H2O + Phosphate + H+  (cytosol)
   Genes: saga:M5M_19155 or hpe:HPELS_07035

3. Nicotinamide ribonucleotide phosphohydrolase, EC 3.1.3.5
   H2O + Nicotinamide ribonucleotide <=> Phosphate + N-Ribosylnicotinamide  (cytosol)
   Genes: hpe:HPELS_01855 or tnr:Thena_1171

4. N-Ribosylnicotinamide:orthophosphate ribosyltransferase, EC 2.4.2.1
   N-Ribosylnicotinamide + Phosphate <=> Nicotinamide + H+ + Ribose 1-phosphate  (cytosol)
   Genes: grl:LPB144_01320 or hpe:HPELS_06110

5. Nicotinate D-ribonucleoside:orthophosphate ribosyltransferase, EC 2.4.2.1
   Nicotinate D-ribonucleoside + Phosphate <=> Niacin + H+ + Ribose 1-phosphate  (cytosol)
   Genes: grl:LPB144_01320 or hpe:HPELS_06110

6. Rxnbwi-19.X, EC 2.7.1.23
   ATP + NAD <=> NADP + ADP + H+  (cytosol)
   Genes: hpe:HPELS_07950

7. Nicotinamide-D-ribonucleotide amidohydrolase, EC 3.5.1.42
   H2O + Nicotinamide ribonucleotide <=> NH3 + Nicotinate ribonucleotide  (cytosol)
   Genes: hpe:HPELS_01740

8. Atp:Nicotinamide-Nucleotide Adenylyltransferase, Nucleus, EC 2.7.7.1, 2.7.7.18
   Nicotinate ribonucleotide + ATP => Deamido-NAD + PPi  (cytosol)
   Genes: hpe:HPELS_06940 or wsu:WS0670

9. Nad(+) Synthetase, EC 6.3.1.5, 6.3.5.1
   ATP + NH3 + Deamido-NAD => NAD + PPi + AMP + 2 H+  (cytosol)
   Genes: hpe:HPELS_05100

10. Nicotinate D-ribonucleotide phosphohydrolase, EC 3.1.3.5
   H2O + Nicotinate ribonucleotide => Phosphate + Nicotinate D-ribonucleoside  (cytosol)
   Genes: hpe:HPELS_01855 or tnr:Thena_1171

11. NAD+ glycohydrolase, EC 3.2.2.5, 3.2.2.6
   H2O + NAD => Nicotinamide + ADPribose + H+  (cytosol)

Genes: grl:LPB144_01320, hpe:HPELS_06110, hpe:HPELS_06940, wsu:WS0670, saga:M5M_19155, hpe:HPELS_07035, hpe:HPELS_01855, tnr:Thena_1171, hpe:HPELS_05100, hpe:HPELS_07950, hpe:HPELS_01740

Subsystem: Nicotinate and nicotinamide metabolism